methylerythritol phosphate pathway II in an organism or community that the file does not name
Subsystem of L_lactis_3A (DriesClose/Validation-PaRMMoSaHN), a genome-scale metabolic model of an organism or community that the file does not name. It holds 3 reactions and 3 genes.

1. Isopentenyl-diphosphate delta3-delta2-isomerase (rxn00830_c0), EC 5.3.3.2
   Isopentenyldiphosphate <-> DMAPP  (cytosol)
   Genes: EABAIN_02240

2. 1-Deoxy-D-xylulose-5-phosphate pyruvate-lyase (carboxylating) (rxn03909_c0), EC 2.2.1.7, 4.1.3.37
   H+ + Pyruvate + Glyceraldehyde3-phosphate -> CO2 + 1-deoxy-D-xylulose5-phosphate  (cytosol)
   Genes: EABAIN_07625 or EABAIN_09025

3. Isopentenyl phosphate isomerase (rxn13773_c0), EC 5.3.3.2
   Isopentenyl phosphate <-> DMAP  (cytosol)
   Genes: EABAIN_02240